filtered-Reactions.tbl (DriesClose/Validation-PaRMMoSaHN): NAD phosphorylation and dephosphorylation
Organism: an organism or community that the file does not name
11 reactions and 2 genes.

- ATP + NAD -> H+ + ADP + NADP in the cytosol. ATP:NAD+ 2'-phosphotransferase (EC 2.7.1.23), encoded by NOEMGP_07460.
- H2O + Glycerone-phosphate -> Phosphate + Glycerone in the cytosol. Glycerone phosphate phosphohydrolase (alkaline optimum) (EC 3.1.3.1), encoded by NOEMGP_16755.
- H2O + Thiamine phosphate -> Phosphate + Thiamin in the cytosol. thiamin monophosphate phosphohydrolase (EC 3.1.3.1), encoded by NOEMGP_16755.
- H2O + 4-Nitrophenyl phosphate -> Phosphate + PNP in the cytosol. 4-Nitrophenyl phosphate phosphohydrolase (EC 3.1.3.1), encoded by NOEMGP_16755.
- 3 H2O + 7,8-Dihydroneopterin 3'-triphosphate -> 2 H+ + 3 Phosphate + Dihydroneopterin in the cytosol. 2-Amino-4-hydroxy-6-(erythro-1,2,3-trihydroxypropyl) dihydropteridine triphosphate phosphohydrolase (alkaline optimum) (EC 3.1.3.1), encoded by NOEMGP_16755.
- NAD + GTP -> H+ + NADP + GDP in the cytosol. NAD kinase (GTP) (EC 2.7.1.23), encoded by NOEMGP_07460.
- NAD + dATP -> H+ + NADP + dADP in the cytosol. NAD kinase (dATP) (EC 2.7.1.23), encoded by NOEMGP_07460.
- NAD + dGTP -> H+ + NADP + dGDP in the cytosol. NAD kinase (dGTP) (EC 2.7.1.23), encoded by NOEMGP_07460.
- NAD + dCTP -> H+ + NADP + dCDP in the cytosol. NAD kinase (dCTP) (EC 2.7.1.23), encoded by NOEMGP_07460.
- NAD + TTP -> H+ + NADP + dTDP in the cytosol. NAD kinase (dTTP) (EC 2.7.1.23), encoded by NOEMGP_07460.
- H2O + ethylphosphate -> Phosphate + Ethanol in the cytosol. alkaline phosphatase (EC 3.1.3.1), encoded by NOEMGP_16755.